Phosphatidylethanolamine Biosynthesis PE(20:3(8Z,11Z,14Z)/16:0) (SMP0015522, PW016394)

Organism: Homo sapiens
Category: Metabolite Pathway / Metabolic

Reactions and transport
1. PC(20:3(8Z,11Z,14Z)/16:0) + L-Serine => Choline + PS(20:3(8Z,11Z,14Z)/16:0); enzyme: Phosphatidylserine synthase 1 (PTDSS1); EC 2.7.8.-
2. PS(20:3(8Z,11Z,14Z)/16:0) => PE(20:3(8Z,11Z,14Z)/16:0) + Carbon dioxide; enzyme: Phosphatidylserine decarboxylase proenzyme (PISD)
3. Ethanolamine + Adenosine triphosphate => Adenosine diphosphate + Hydrogen Ion + O-Phosphoethanolamine; enzyme: Choline kinase alpha (CHKA); EC 2.7.1.82
4. Cytidine triphosphate + O-Phosphoethanolamine => CDP-Ethanolamine + Pyrophosphate; enzyme: Ethanolamine-phosphate cytidylyltransferase (PCYT2); EC 2.7.7.14
5. CDP-Ethanolamine + DG(20:3(8Z,11Z,14Z)/16:0/0:0) => Cytidine monophosphate + PE(20:3(8Z,11Z,14Z)/16:0); enzyme: Choline/ethanolaminephosphotransferase 1 (CEPT1)

Linked pathways
Phosphatidylcholine Biosynthesis via PC(20:3(8Z,11Z,14Z)/16:0)

Proteins
Phosphatidylserine synthase 1 (PTDSS1, P48651); Phosphatidylserine decarboxylase proenzyme (PISD, Q9UG56); Ethanolamine-phosphate cytidylyltransferase (PCYT2, Q99447); Choline/ethanolaminephosphotransferase 1 (CEPT1, Q9Y6K0); Choline kinase alpha (CHKA, P35790)

Metabolites
Adenosine diphosphate; Adenosine triphosphate; CDP-Ethanolamine; Carbon dioxide; Choline; Cytidine monophosphate; Cytidine triphosphate; DG(20:3(8Z,11Z,14Z)/16:0/0:0); Ethanolamine; Hydrogen Ion; L-Serine; O-Phosphoethanolamine; PC(20:3(8Z,11Z,14Z)/16:0); PE(20:3(8Z,11Z,14Z)/16:0); PS(20:3(8Z,11Z,14Z)/16:0); Pyrophosphate

Summary
Phosphatidylethanolamines (PE) are a class of phospholipids that incorporate a phosphoric acid headgroup into a diacylglycerol backbone. They are the second most abundant phospholipid in eukaryotic cell membranes, and contrary to phosphatidylcholine, it is concentrated with phosphatidylserine in the cell membrane's inner leaflet. In Homo sapiens, there exist two phosphatidylethanolamine biosynthesis pathways. In the visualization, all enzymes that are dark green in colour are membrane-localized. The first pathway synthesizes phosphatidylethanolamine from ethanolamine via the Kennedy pathway. First, the cytosol-localized enzyme choline/ethanolamine kinase catalyzes the conversion of choline into phosphocholine. Second, choline-phosphate cytidylyltransferase, localized to the endoplasmic reticulum membrane, catalyzes the conversion of phosphocholine to CDP-choline. Last, choline/ethanolaminephosphotransferase catalyzes phosphatidylcholine biosynthesis from CDP-choline. It requires either magnesium or manganese ions as cofactors. Phosphatidylethanolamine is also synthesized from phosphatidylserine at the mitochondrial inner membrane by phosphatidylserine decarboxylase. Phosphatidylserine, itself, is synthesized using a base-exchange reaction with phosphatidylcholine. This reaction is catalyzed by phosphatidylserine synthase which is located in the endoplasmic reticulum membrane.

References
PMID 22791820, PMID 10893425, PMID 19915674, PMID 1618328, PMID 16554811, PMID 15489334, PMID 9083101, PMID 14702039